Cyanoamino acid metabolism in Campylobacter jejuni subsp. jejuni NCTC 11168-BN148
Subsystem of Path2Models BMID000000142796, a genome-scale metabolic model of Campylobacter jejuni subsp. jejuni NCTC 11168-BN148. It holds 3 reactions and 2 genes.
The model assigns no subsystems; reactions are grouped by the KEGG pathway of their KEGG reaction, so a group may be only a fragment of its pathway. Arrows are two-way because the pipeline did not curate directions.

reaction | equation | compartment | EC | gene rule | PMID
5,10-Methylenetetrahydrofolate:glycine hydroxymethyltransferase | (6R)-5,10-methylenetetrahydrofolate + H2O + glycine ⇌ L-serine + (6S)-5,6,7,8-tetrahydrofolate | intracellular | 2.1.2.1 | BN148_0402 | -
L-Asparagine amidohydrolase | NH4(+) + L-aspartate(1-) ⇌ L-asparagine zwitterion + H2O | intracellular | 3.5.1.1, 3.5.1.38, 3.5.5.4 | BN148_0029 | -
L-aspartate:ammonia ligase (AMP-forming) | H(+) + diphosphate(3-) + AMP + L-asparagine zwitterion ⇌ NH4(+) + ATP + L-aspartate(1-) | intracellular | 6.3.1.1, 6.3.5.4 | BN148_0029 | -

Genes: BN148_0029, BN148_0402